A KEGG organism pathway
Organism: Bacillus licheniformis DSM 13 = ATCC 14580 (Prokaryotes > Bacteria > Bacilli > Bacillus)
Derived from the reference map by orthology, which does not show that the pathway is active here.

Reaction sequence 1
1) D-Glyceraldehyde 3-phosphate + Pyruvate <=> 1-Deoxy-D-xylulose 5-phosphate. Pyruvate + D-Glyceraldehyde 3-phosphate <=> 1-Deoxy-D-xylulose 5-phosphate + CO2 (R05636, EC 2.2.1.7). Catalysed by 1-deoxy-D-xylulose-5-phosphate synthase: dxs (BLi02598).
2) 1-Deoxy-D-xylulose 5-phosphate => 2-C-Methyl-D-erythritol 4-phosphate. 2-C-Methyl-D-erythritol 4-phosphate + NADP+ <=> 1-Deoxy-D-xylulose 5-phosphate + NADPH + H+ (R05688, EC 1.1.1.267). Catalysed by 1-deoxy-D-xylulose-5-phosphate reductoisomerase: lspC (BLi01876).
3) 2-C-Methyl-D-erythritol 4-phosphate => 4-(Cytidine 5'-diphospho)-2-C-methyl-D-erythritol. 2-C-Methyl-D-erythritol 4-phosphate + CTP <=> 4-(Cytidine 5'-diphospho)-2-C-methyl-D-erythritol + Diphosphate (R05633, EC 2.7.7.60). Catalysed by 2-C-methyl-D-erythritol 4-phosphate cytidylyltransferase: ispD (BLi00108).
4) 4-(Cytidine 5'-diphospho)-2-C-methyl-D-erythritol => 2-Phospho-4-(cytidine 5'-diphospho)-2-C-methyl-D-erythritol. 4-(Cytidine 5'-diphospho)-2-C-methyl-D-erythritol + ATP <=> 2-Phospho-4-(cytidine 5'-diphospho)-2-C-methyl-D-erythritol + ADP (R05634, EC 2.7.1.148). Catalysed by 4-diphosphocytidyl-2-C-methyl-D-erythritol kinase: ispE (BLi00059).
5) 2-Phospho-4-(cytidine 5'-diphospho)-2-C-methyl-D-erythritol => 2-C-Methyl-D-erythritol 2,4-cyclodiphosphate. 2-Phospho-4-(cytidine 5'-diphospho)-2-C-methyl-D-erythritol <=> 2-C-Methyl-D-erythritol 2,4-cyclodiphosphate + CMP (R05637, EC 4.6.1.12). Catalysed by 2-C-methyl-D-erythritol 2,4-cyclodiphosphate synthase: ispF (BLi00109).
6) 2-C-Methyl-D-erythritol 2,4-cyclodiphosphate => 1-Hydroxy-2-methyl-2-butenyl 4-diphosphate. 2-C-Methyl-D-erythritol 2,4-cyclodiphosphate + 2 Reduced ferredoxin <=> 1-Hydroxy-2-methyl-2-butenyl 4-diphosphate + H2O + 2 Oxidized ferredoxin (R08689, EC 1.17.7.1). Catalysed by (E)-4-hydroxy-3-methylbut-2-enyl-diphosphate synthase: ispG (BLi02683). Alternatively: 1-Hydroxy-2-methyl-2-butenyl 4-diphosphate + H2O + Oxidized flavodoxin <=> 2-C-Methyl-D-erythritol 2,4-cyclodiphosphate + Reduced flavodoxin (R10859, EC 1.17.7.3). Catalysed by (E)-4-hydroxy-3-methylbut-2-enyl-diphosphate synthase: ispG.
7) 1-Hydroxy-2-methyl-2-butenyl 4-diphosphate => Isopentenyl diphosphate. 1-Hydroxy-2-methyl-2-butenyl 4-diphosphate + 2 Reduced ferredoxin + 2 H+ <=> Isopentenyl diphosphate + 2 Oxidized ferredoxin + H2O (R05884, EC 1.17.7.4). Catalysed by 4-hydroxy-3-methylbut-2-en-1-yl diphosphate reductase: ispH (BLi02695).
8) Isopentenyl diphosphate <=> Dimethylallyl diphosphate (R01123, EC 5.3.3.2). Catalysed by isopentenyl-diphosphate Delta-isomerase: fni (BLi02426).

Reaction sequence 2
1) Dimethylallyl diphosphate + Isopentenyl diphosphate => Geranyl diphosphate. Dimethylallyl diphosphate + Isopentenyl diphosphate <=> Diphosphate + Geranyl diphosphate (R01658, EC 2.5.1.1). Catalysed by geranylgeranyl diphosphate synthase, type II: ispA (BLi02599).
2) Geranyl diphosphate + Isopentenyl diphosphate => trans,trans-Farnesyl diphosphate. Geranyl diphosphate + Isopentenyl diphosphate <=> Diphosphate + trans,trans-Farnesyl diphosphate (R02003, EC 2.5.1.10). Catalysed by geranylgeranyl diphosphate synthase, type II: ispA.
3) trans,trans-Farnesyl diphosphate + Isopentenyl diphosphate => Geranylgeranyl diphosphate. trans,trans-Farnesyl diphosphate + Isopentenyl diphosphate <=> Diphosphate + Geranylgeranyl diphosphate (R02061, EC 2.5.1.29). Catalysed by geranylgeranyl diphosphate synthase, type II: ispA.

Further reactions
Acetyl-CoA <=> Acetoacetyl-CoA. 2 Acetyl-CoA <=> CoA + Acetoacetyl-CoA (R00238, EC 2.3.1.9). Catalysed by acetyl-CoA C-acetyltransferase: mmgA (BLi03968).
trans-Anhydromevalonate 5-phosphate => Isopentenyl phosphate. trans-Anhydromevalonate 5-phosphate <=> Isopentenyl phosphate + CO2 (R12895, EC 4.1.1.126). Catalysed by flavin prenyltransferase: bsdB (BLi00426).
1-Hydroxy-2-methyl-2-butenyl 4-diphosphate => Dimethylallyl diphosphate. Dimethylallyl diphosphate + 2 Oxidized ferredoxin + H2O <=> 1-Hydroxy-2-methyl-2-butenyl 4-diphosphate + 2 Reduced ferredoxin + 2 H+ (R08210, EC 1.17.7.4). Catalysed by 4-hydroxy-3-methylbut-2-en-1-yl diphosphate reductase: ispH.
trans,trans-Farnesyl diphosphate => di-trans,poly-cis-Undecaprenyl diphosphate. trans,trans-Farnesyl diphosphate + 8 Isopentenyl diphosphate <=> di-trans,poly-cis-Undecaprenyl diphosphate + 8 Diphosphate (R06447, EC 2.5.1.31). Catalysed by undecaprenyl diphosphate synthase: uppS (BLi01874).
trans,trans-Farnesyl diphosphate => all-trans-Heptaprenyl diphosphate. trans,trans-Farnesyl diphosphate + 4 Isopentenyl diphosphate <=> all-trans-Heptaprenyl diphosphate + 4 Diphosphate (R09247, EC 2.5.1.30). Catalysed by heptaprenyl diphosphate synthase component 1: hepS (BLi02411); heptaprenyl diphosphate synthase component 2: hepT (BLi02409).

Compounds on the reference map, across all species
Pyruvate; Acetyl-CoA; D-Glyceraldehyde 3-phosphate; Isopentenyl diphosphate; Dimethylallyl diphosphate; Acetoacetyl-CoA; Geranyl diphosphate; Geranylgeranyl diphosphate; (S)-3-Hydroxy-3-methylglutaryl-CoA; (R)-Mevalonate; trans,trans-Farnesyl diphosphate; (R)-5-Phosphomevalonate; (2E,6E)-Farnesol; (R)-5-Diphosphomevalonate; all-trans-Hexaprenyl diphosphate; cis-1,4-Polyisoprene; 2-trans,6-trans-Farnesal; all-trans-Nonaprenyl diphosphate; all-trans-Octaprenyl diphosphate; all-trans-Heptaprenyl diphosphate; Protein C-terminal S-farnesyl-L-cysteine; di-trans,poly-cis-Undecaprenyl diphosphate; Protein C-terminal S-farnesyl-L-cysteine methyl ester; Phytyl diphosphate; ditrans,polycis-Polyprenyl diphosphate; Polyprenol; 2-C-Methyl-D-erythritol 4-phosphate; 4-(Cytidine 5'-diphospho)-2-C-methyl-D-erythritol; 2-Phospho-4-(cytidine 5'-diphospho)-2-C-methyl-D-erythritol; 1-Deoxy-D-xylulose 5-phosphate; 2-C-Methyl-D-erythritol 2,4-cyclodiphosphate; 1-Hydroxy-2-methyl-2-butenyl 4-diphosphate; Isoprene; 2-cis,6-trans-Farnesyl diphosphate; all-trans-Decaprenyl diphosphate; trans,octacis-Decaprenyl diphosphate; Farnesylcysteine; 2-cis,6-cis-Farnesyl diphosphate; tritrans,heptacis-Undecaprenyl diphosphate; trans,polycis-Polyprenyl diphosphate; S-Farnesyl protein; trans,trans-Farnesyl phosphate; Isopentenyl phosphate; (R)-Mevalonate 3-phosphate; (R)-Mevalonate 3,5-bisphosphate; trans-Anhydromevalonate 5-phosphate

Name of this pathway: Terpenoid backbone biosynthesis - Bacillus licheniformis DSM 13 = ATCC 14580
KEGG pathway bld00900
Class: Metabolism > Metabolism of terpenoids and polyketides

Terpenoids, also known as isoprenoids, are a large class of natural products consisting of isoprene (C5) units. There are two biosynthetic pathways, the mevalonate pathway and the non-mevalonate pathway or the MEP/DOXP pathway, for the terpenoid building blocks: isopentenyl diphosphate (IPP) and dimethylallyl diphosphate (DMAPP). The action of prenyltransferases then generates higher-order building blocks: geranyl diphosphate (GPP), farsenyl diphosphate (FPP), and geranylgeranyl diphosphate (GGPP), which are the precursors of monoterpenoids (C10), sesquiterpenoids (C15), and diterpenoids (C20), respectively. Condensation of these building blocks gives rise to the precursors of sterols (C30) and carotenoids (C40). The MEP/DOXP pathway is absent in higher animals and fungi, but in green plants the MEP/DOXP and mevalonate pathways co-exist in separate cellular compartments. The MEP/DOXP pathway, operating in the plastids, is responsible for the formation of essential oil monoterpenes and linalyl acetate, some sesquiterpenes, diterpenes, and carotenoids and phytol. The mevalonate pathway, operating in the cytosol, gives rise to triterpenes, sterols, and most sesquiterpenes.

Modules complete in this genome
C10-C20 isoprenoid biosynthesis, bacteria (M00364)
C5 isoprenoid biosynthesis, non-mevalonate pathway (M00096)

Related pathways
Glycolysis / Gluconeogenesis; Ubiquinone and other terpenoid-quinone biosynthesis; Cysteine and methionine metabolism
